One subsystem of bin.3.permissive (franciscozorrilla/metaGEM), a genome-scale metabolic model of an organism or community that the file does not name: 7 reactions and 5 genes.
The model file names no subsystems; reactions are grouped by the subsystem or pathway that their identifiers have in BiGG, VMH, KEGG or MetaCyc, so a group may be only a fragment of its pathway.

1. Dihydrofolate reductase
   7,8-Dihydrofolate + NADP+ ⇌ NADPH + Folate  (cytosol)

2. Formate-tetrahydrofolate ligase, EC 6.3.4.3
   ATP + Formate + 5,6,7,8-Tetrahydrofolate → 10-Formyltetrahydrofolate + ADP + Phosphate  (cytosol)
   Genes: NODE_253_length_2359_cov_3_633681

3. Methenyltetrahydrofolate cyclohydrolase, EC 3.5.4.9
   H2O + 5,10-Methenyltetrahydrofolate ⇌ 10-Formyltetrahydrofolate + H+  (cytosol)
   Genes: NODE_268_length_2250_cov_3_059226 or NODE_43_length_5962_cov_3_609616

4. Glycolaldehyde dehydrogenase, EC 1.2.1.21
   Glycolaldehyde + H2O + NAD+ → Glycolate + 2 H+ + NADH  (cytosol)

5. Glycine Cleavage System, EC 2.1.2.10
   Glycine + NAD+ + 5,6,7,8-Tetrahydrofolate → CO2 + 5,10-Methylenetetrahydrofolate + NADH + Ammonium  (cytosol)
   Genes: NODE_315_length_1941_cov_3_635207

6. Methylenetetrahydrofolate dehydrogenase (NADP), EC 1.5.1.5
   5,10-Methylenetetrahydrofolate + NADP+ ⇌ 5,10-Methenyltetrahydrofolate + NADPH  (cytosol)
   Genes: NODE_43_length_5962_cov_3_609616

7. 5 10 methylenetetrahydrofolatereductase  NADPH, EC 1.5.1.20
   2 H+ + 5,10-Methylenetetrahydrofolate + NADPH → 5-Methyltetrahydrofolate + NADP+  (cytosol)
   Genes: NODE_583_length_882_cov_4_391778

Subsystem: Folate Metabolism